One subsystem of KBase model GCF_000305935.1, a genome-scale metabolic model of Thermacetogenium phaeum DSM 12270: 10 reactions and 13 genes.
The model file names no subsystems; reactions are grouped by the subsystem or pathway that their identifiers have in BiGG, VMH, KEGG or MetaCyc, so a group may be only a fragment of its pathway.

1. Nicotinamide amidohydrolase, EC 3.5.1.19, 3.5.1.4
   H2O + Nicotinamide -> NH3 + Niacin  (cytosol)
   Genes: TPH_RS09060
   KEGG R01268

2. Nicotinate D-ribonucleotide:diphosphate phosphoribosyltransferase, EC 2.4.2.11
   PPi + Nicotinate ribonucleotide <-> PRPP + Niacin  (cytosol)
   Genes: TPH_RS08975
   KEGG R01724

3. Nicotinate-nucleotide:pyrophosphate phosphoribosyltransferase (carboxylating), EC 2.4.2.19
   H+ + PRPP + Quinolinate -> CO2 + PPi + Nicotinate ribonucleotide  (cytosol)
   Genes: TPH_RS13205
   KEGG R03348

4. ATP:nicotinamide-nucleotide adenylyltransferase, EC 2.7.7.1, 2.7.7.18
   ATP + Nicotinate ribonucleotide <-> PPi + Deamido-NAD  (cytosol)
   Genes: TPH_RS10700
   KEGG R03005

5. Deamido-NAD+:L-glutamine amido-ligase (AMP-forming), EC 6.3.5.1
   H2O + ATP + L-Glutamine + Deamido-NAD -> NAD + PPi + AMP + L-Glutamate + 2 H+  (cytosol)
   Genes: TPH_RS04320
   KEGG R00257

6. deamido-NAD+:ammonia ligase (AMP-forming), EC 6.3.1.5, 6.3.5.1
   ATP + NH3 + Deamido-NAD -> NAD + PPi + AMP + 2 H+  (cytosol)
   Genes: TPH_RS04320 and TPH_RS09020
   KEGG R00189

7. NADPH:NAD+ oxidoreductase (B-specific), EC 1.6.1.1, 1.6.1.2, 1.6.1.3
   NAD + NADPH <-> NADH + NADP  (cytosol)
   Genes: (TPH_RS13765 and TPH_RS13760) or TPH_RS13785
   KEGG R00112

8. ATP:NAD+ 2'-phosphotransferase, EC 2.7.1.23
   ATP + NAD <-> NADP + ADP + H+  (cytosol)
   Genes: TPH_RS10760 and TPH_RS08105
   KEGG R00104

9. L-aspartate:oxygen oxidoreductase, EC 1.4.3.16
   O2 + L-Aspartate -> H2O2 + H+ + Iminoaspartate  (cytosol)
   Genes: TPH_RS13210
   KEGG R00481

10. glycerone phosphate:iminosuccinate alkyltransferase (cyclizing), EC 2.5.1.72
   Glycerone-phosphate + Iminoaspartate -> 2 H2O + Phosphate + Quinolinate  (cytosol)
   Genes: TPH_RS13215
   KEGG R04292

Genes: TPH_RS13215, TPH_RS04320, TPH_RS13205, TPH_RS09060, TPH_RS10700, TPH_RS13765, TPH_RS13760, TPH_RS13785, TPH_RS08975, TPH_RS10760, TPH_RS08105, TPH_RS13210, TPH_RS09020

Subsystem: Nicotinate and nicotinamide metabolism